Alanine, aspartate and glutamate metabolism in Streptococcus sp. HSISM1
Subsystem of 1316408.3 (emmamglass/Bacterial_Pathogens_GENRE_Database), a genome-scale metabolic model of Streptococcus sp. HSISM1. It holds 11 reactions and 14 genes.
The model file names no subsystems; reactions are grouped by the subsystem or pathway that their identifiers have in BiGG, VMH, KEGG or MetaCyc, so a group may be only a fragment of its pathway.
The model names genes by KEGG entries, such as scf:Spaf_1510. These are probably homologs, not this organism's own genes.

reaction | equation | compartment | EC | gene rule | PMID
L-Alanine:NAD+ oxidoreductase (deaminating) | H2O + NAD + L-Alanine <-> NADH + NH3 + Pyruvate + H+ | cytosol | 1.4.1.1 | scf:Spaf_1510 | -
ALT | 2-Oxoglutarate + L-Alanine <-> Pyruvate + L-Glutamate | cytosol | 2.6.1.2 | scp:HMPREF0833_11097 | -
GOGAT | NADP + 2 L-Glutamate <-> NADPH + 2-Oxoglutarate + L-Glutamine + H+ | cytosol | 1.4.1.13 | str:Sterm_0793 | -
Glutamate Dehydrogenase 2 | H2O + NADP + L-Glutamate <-> NADPH + NH3 + 2-Oxoglutarate + H+ | cytosol | 1.4.1.3, 1.4.1.4 | str:Sterm_0793 or scp:HMPREF0833_11210 | -
GLUN | H2O + L-Glutamine -> NH3 + L-Glutamate | cytosol | 3.5.1.2, 3.5.1.38, 6.3.5.4 | haxi:HAALTHF_04080n or scp:HMPREF0833_10609 or scp:HMPREF0833_10608 | -
Glutamate-Ammonia Ligase | ATP + NH3 + L-Glutamate -> ADP + Phosphate + L-Glutamine + H+ | cytosol | 6.3.1.2 | scf:Spaf_1891 | -
Glucosamine--Fructose-6-Phosphate Aminotransferase (Isomerizing) | L-Glutamine + D-fructose-6-phosphate <-> L-Glutamate + D-Glucosamine phosphate | cytosol | 2.6.1.16 | lfb:C1X05_09295 or scp:HMPREF0833_11732 | -
ASNN | L-Asparagine + H2O -> NH3 + L-Aspartate | cytosol | 3.5.1.1, 3.5.1.38 | scp:HMPREF0833_11100 or lec:LGMK_02530 | -
L-Aspartate:ammonia ligase (AMP-forming) | ATP + NH3 + L-Aspartate -> PPi + AMP + 2 H+ + L-Asparagine | cytosol | 6.3.1.1, 6.3.5.4 | scf:Spaf_0564 | -
L-Asparagine:2-oxo-acid aminotransferase | 2-Oxo acid + L-Asparagine <-> 2-Oxosuccinamate + L-Amino acid | cytosol | 2.6.1.14 | scp:HMPREF0833_10639 | -
L-Aspartate ammonia-lyase | L-Aspartate <-> NH3 + Fumarate | cytosol | 3.5.1.38, 4.3.1.1 | - | -

Genes: str:Sterm_0793, scp:HMPREF0833_11210, scp:HMPREF0833_11097, haxi:HAALTHF_04080n, scp:HMPREF0833_10609, scp:HMPREF0833_10608, scf:Spaf_1510, scp:HMPREF0833_11100, lec:LGMK_02530, scf:Spaf_1891, lfb:C1X05_09295, scp:HMPREF0833_11732, scp:HMPREF0833_10639, scf:Spaf_0564